One subsystem of AGORA2 Escherichia coli P0305260 10, a genome-scale metabolic model of Escherichia coli P0305260 10, version 2.01: 16 reactions and 9 genes.

1. 1-deoxy-D-xylulose 5-phosphate synthase, EC 4.1.3.37
   Glyceraldehyde 3-phosphate + H+ + Pyruvate => CO2 + 1-deoxy-D-xylulose 5-phosphate  (cytosol)
   Genes: 1116084.3.493.peg

2. 1-deoxy-D-xylulose reductoisomerase, reversible, EC 1.1.1.267
   1-deoxy-D-xylulose 5-phosphate + H+ + NADPH <=> 2-C-methyl-D-erythritol 4-phosphate + NADP+  (cytosol)
   Genes: ECP030526010_RS00815

3. 2-C-methyl-D-erythritol 4-phosphate cytidylyltransferase, EC 2.7.7.60
   2-C-methyl-D-erythritol 4-phosphate + CTP + H+ => 4-(cytidine 5-diphospho)-2-C-methyl-D-erythritol + Diphosphate  (cytosol)
   Genes: ECP030526010_RS14910

4. 4-(cytidine 5-diphospho)-2-C-methyl-D-erythritol kinase, EC 2.7.1.148
   4-(cytidine 5-diphospho)-2-C-methyl-D-erythritol + ATP => 2-phospho-4-(cytidine 5-diphospho)-2-C-methyl-D-erythritol + ADP + H+  (cytosol)
   Genes: ECP030526010_RS06335

5. 2-C-methyl-D-erythritol 2,4-cyclodiphosphate synthase, EC 4.6.1.12
   2-phospho-4-(cytidine 5-diphospho)-2-C-methyl-D-erythritol => 2-C-methyl-D-erythritol 2,4-cyclodiphosphate + CMP  (cytosol)
   Genes: ECP030526010_RS14905

6. 2C-methyl-D-erythritol 2,4 cyclodiphosphate dehydratase, EC 1.17.7.1
   2-C-methyl-D-erythritol 2,4-cyclodiphosphate + NADH => 1-hydroxy-2-methyl-2-(E)-butenyl 4-diphosphate + H2O + NAD+  (cytosol)
   Genes: ECP030526010_RS13800

7. 1-hydroxy-2-methyl-2-(E)-butenyl 4-diphosphate reductase (dmpp), EC 1.17.1.2
   1-hydroxy-2-methyl-2-(E)-butenyl 4-diphosphate + H+ + NADH => Dimethylallyl diphosphate + H2O + NAD+  (cytosol)
   Genes: ECP030526010_RS00075

8. 4-hydroxy-3-methylbut-2-enyl diphosphate reductase (NADP), reversible, EC 1.17.1.2
   1-hydroxy-2-methyl-2-(E)-butenyl 4-diphosphate + H+ + NADPH <=> Dimethylallyl diphosphate + H2O + NADP+  (cytosol)
   Genes: ECP030526010_RS00075

9. 1-hydroxy-2-methyl-2-(E)-butenyl 4-diphosphate reductase (ipdp), EC 1.17.1.2
   1-hydroxy-2-methyl-2-(E)-butenyl 4-diphosphate + H+ + NADH => H2O + Isopentenyl diphosphate + NAD+  (cytosol)
   Genes: ECP030526010_RS00075

10. geranylgeranyltranstransferase, EC 2.5.1.81
   2-trans,6-trans,10-trans-geranylgeranyl diphosphate(3-) + Isopentenyl diphosphate => all-trans-Pentaprenyl diphosphate + Diphosphate  (cytosol)
   Genes: ECP030526010_RS17335

11. trans-pentaprenyltranstransferase, EC 2.5.1.90
   Isopentenyl diphosphate + all-trans-Pentaprenyl diphosphate => all-trans-Hexaprenyl diphosphate + Diphosphate  (cytosol)
   Genes: ECP030526010_RS17335

12. trans-hexaprenyltranstransferase, EC 2.5.1.30
   all-trans-Hexaprenyl diphosphate + Isopentenyl diphosphate => all-trans-Heptaprenyl diphosphate + Diphosphate  (cytosol)
   Genes: ECP030526010_RS17335

13. all-trans-Heptaprenyltransferase, EC 2.5.1.90
   all-trans-Heptaprenyl diphosphate + Isopentenyl diphosphate => all-trans-Octaprenyl diphosphate + Diphosphate  (cytosol)
   Genes: ECP030526010_RS17335

14. prenyl transferase, EC 2.5.1.30
   Farnesyl diphosphate + 4 Isopentenyl diphosphate => all-trans-Heptaprenyl diphosphate + 4 Diphosphate  (cytosol)

15. isopentenyl-diphosphateNAD(P)+ oxidoreductase, EC 1.17.1.2
   1-hydroxy-2-methyl-2-(E)-butenyl 4-diphosphate + H+ + NADPH => H2O + Isopentenyl diphosphate + NADP+  (cytosol)
   Genes: ECP030526010_RS00075

16. solanesyl-diphosphate:4-hydroxybenzoate nonaprenyltransferase
   4-hydroxybenzoate + all-trans-Nonaprenyl diphosphate; solanesyl diphosphate <=> Nonaprenyl-4-hydroxybenzoate + Diphosphate  (cytosol)
   Genes: ECP030526010_RS21775

Subsystem: Terpenoid backbone biosynthesis